A KEGG organism pathway
Organism: Candidatus Arthromitus sp. SFB-mouse-NL (Prokaryotes > Bacteria > Clostridia > Neoarthromitus)
Genes are placed on KEGG's reference pathway by orthology. The organism may not use every step.

[Genes]
- SFBmNL_00354: 8-oxoguanine-DNA-glycosylase [K03660; EC 3.2.2.-, 4.2.99.18]
- nth (SFBmNL_01378): Endonuclease III [K10773; EC 3.2.2.-, 4.2.99.18]
- SFBmNL_00229: Uracil-DNA glycosylase, family 1 [K03648; EC 3.2.2.27]
- SFBmNL_01244: DNA-3-methyladenine glycosylase [K01246; EC 3.2.2.20]
- SFBmNL_00673: Endonuclease IV [K01151; EC 3.1.21.2]
- recJ (SFBmNL_00543): Single-stranded-DNA-specific exonuclease RecJ [K07462; EC 3.1.-.-]
- ligA (SFBmNL_01150): DNA ligase [K01972; EC 6.5.1.2]

This pathway is Base excision repair - Candidatus Arthromitus sp. SFB-mouse-NL.
KEGG pathway aso03410
Class: Genetic Information Processing > Replication and repair
